Cardiolipin Biosynthesis CL(a-13:0/i-15:0/a-13:0/i-19:0) (SMP0046253, PW047159)

Organism: Homo sapiens
Category: Disease

Summary:
Cardiolipin (CL) is an important component of the inner mitochondrial membrane where it constitutes about 20% of the total lipid composition. It is essential for the optimal function of numerous enzymes that are involved in mitochondrial energy metabolism. (Wikipedia) Cardiolipin biosynthesis occurs mainly in the mitochondria, but there also exists an alternative synthesis route for CDP-diacylglycerol that takes place in the endoplasmic reticulum. This second route may supplement this pathway. All membrane-localized enzymes are coloured dark green in the image. First, dihydroxyacetone phosphate (or glycerone phosphate) from glycolysis is used by the cytosolic enzyme glycerol-3-phosphate dehydrogenase [NAD(+)] to synthesize sn-glycerol 3-phosphate. Second, the mitochondrial outer membrane enzyme glycerol-3-phosphate acyltransferase esterifies an acyl-group to the sn-1 position of sn-glycerol 3-phosphate to form 1-acyl-sn-glycerol 3-phosphate (lysophosphatidic acid or LPA). Third, the enzyme 1-acyl-sn-glycerol-3-phosphate acyltransferase converts LPA into phosphatidic acid (PA or 1,2-diacyl-sn-glycerol 3-phosphate) by esterifying an acyl-group to the sn-2 position of the glycerol backbone. PA is then transferred to the inner mitochondrial membrane to continue cardiolipin synthesis. Fourth, magnesium-dependent phosphatidate cytidylyltransferase catalyzes the conversion of PA into CDP-diacylglycerol. Fifth, CDP-diacylglycerol--glycerol-3-phosphate 3-phosphatidyltransferase synthesizes phosphatidylglycerophosphate (PGP). Sixth, phosphatidylglycerophosphatase and protein-tyrosine phosphatase dephosphorylates PGP to form phosphatidylglycerol (PG). Last, cardiolipin synthase catalyzes the synthesis of cardiolipin by transferring a phosphatidyl group from a second CDP-diacylglycerol to PG. It requires a divalent metal cation cofactor. Newly synthesized cardiolipins undergo remodeling, a process carried out by the enzyme tafazzin. A mutated tafazzin gene disrupts this post-synthetic remodeling and causes Barth syndrome (BTHS), an X-linked human disease (PMID: 16973164). BTHS patients seem to lack acyl specificity and consequently, many potential cardiolipin species can exist (PMID: 16226238).

Proteins:
Phosphatidate cytidylyltransferase 2 (CDS2, O95674); Cardiolipin synthase (CRLS1, Q9UJA2); CDP-diacylglycerol--glycerol-3-phosphate 3-phosphatidyltransferase, mitochondrial (PGS1, Q32NB8); Glycerol-3-phosphate acyltransferase 1, mitochondrial (GPAM, Q9HCL2); Glycerol-3-phosphate dehydrogenase [NAD(+)], cytoplasmic (GPD1, P21695); Phosphatidylglycerophosphatase and protein-tyrosine phosphatase 1 (PTPMT1, Q8WUK0); 1-acyl-sn-glycerol-3-phosphate acyltransferase epsilon (AGPAT5, Q9NUQ2)

Metabolites:
Anteisotridecanoyl-CoA; CDP-DG(a-13:0/i-15:0); CDP-DG(a-13:0/i-19:0); CL(a-13:0/i-15:0/a-13:0/i-19:0); Coenzyme A; Cytidine monophosphate; Cytidine triphosphate; Dihydroxyacetone phosphate; Glycerol 3-phosphate; Hydrogen Ion; Isopentadecanoyl-CoA; LPA(a-13:0/0:0); NAD; NADH; PA(a-13:0/i-15:0); PG(a-13:0/i-15:0); PGP(a-13:0/i-15:0); Phosphate; Pyrophosphate; Water

Steps:
1. NADH + Dihydroxyacetone phosphate + Hydrogen Ion => NAD + Glycerol 3-phosphate; catalyst: Glycerol-3-phosphate dehydrogenase [NAD(+)], cytoplasmic (GPD1)
2. Anteisotridecanoyl-CoA + Glycerol 3-phosphate => Coenzyme A + LPA(a-13:0/0:0); catalyst: Glycerol-3-phosphate acyltransferase 1, mitochondrial (GPAM)
3. Isopentadecanoyl-CoA + LPA(a-13:0/0:0) => Coenzyme A + PA(a-13:0/i-15:0); catalyst: 1-acyl-sn-glycerol-3-phosphate acyltransferase epsilon (AGPAT5)
4. Cytidine triphosphate + PA(a-13:0/i-15:0) => CDP-DG(a-13:0/i-15:0) + Pyrophosphate; catalyst: Phosphatidate cytidylyltransferase 2 (CDS2); EC 2.7.7.41
5. CDP-DG(a-13:0/i-15:0) + Glycerol 3-phosphate => Cytidine monophosphate + PGP(a-13:0/i-15:0); catalyst: CDP-diacylglycerol--glycerol-3-phosphate 3-phosphatidyltransferase, mitochondrial (PGS1); EC 2.7.8.5
6. Water + PGP(a-13:0/i-15:0) => PG(a-13:0/i-15:0) + Phosphate; catalyst: Phosphatidylglycerophosphatase and protein-tyrosine phosphatase 1 (PTPMT1)
7. CDP-DG(a-13:0/i-19:0) + PG(a-13:0/i-15:0) => Cytidine monophosphate + CL(a-13:0/i-15:0/a-13:0/i-19:0); catalyst: Cardiolipin synthase (CRLS1)

Linked pathways:
Glycolysis via Dihydroxyacetone phosphate

References:
PMID 16678169, PMID 21173190, PMID 22409430, PMID 18238778, PMID 16460752, PMID 24549054, PMID 7772607, PMID 14702039, PMID 17974005